Lipopolysaccharide Biosynthesis / Recycling in Pseudomonas aeruginosa PAO1
Subsystem of EMBL GEMs Pseudomonas aeruginosa PAO1, a genome-scale metabolic model of Pseudomonas aeruginosa PAO1. It holds 49 reactions and 33 genes.
The model file names no subsystems; reactions are grouped by the subsystem or pathway that their identifiers have in BiGG, VMH, KEGG or MetaCyc, so a group may be only a fragment of its pathway.

reaction | equation | compartment | EC | gene rule | PMID
3-deoxy -D-manno-octulosonic -acid 8-phosphate synthase | D-Arabinose 5-phosphate + H2O + Phosphoenolpyruvate → 3-Deoxy-D-manno-octulosonate 8-phosphate + Phosphate | cytosol | 2.5.1.55 | kdsA [NP_252326_1] | -
3-deoxy-manno-octulosonate-8-phosphatase | H2O + 3-Deoxy-D-manno-octulosonate 8-phosphate → 3-Deoxy-D-manno-2-octulosonate + Phosphate | cytosol | 3.1.3.45 | PA4458 [NP_253148_1] | -
3-deoxy-manno-octulosonate cytidylyltransferase | CTP + 3-Deoxy-D-manno-2-octulosonate → CMP-3-deoxy-D-manno-octulosonate + Diphosphate | cytosol | 2.7.7.38 | kdsB [NP_251669_1] | -
3-deoxy-D-manno-octulosonic acid transferase | CMP-3-deoxy-D-manno-octulosonate + 2,3,2'3'-Tetrakis(beta-hydroxymyristoyl)-D-glucosaminyl-1,6-beta-D-glucosamine 1,4'-bisphosphate → CMP + H+ + KDO-lipid IV(A) | cytosol | 2.4.99.12 | waaA [NP_253675_1] | -
3-deoxy-D-manno-octulosonic acid transferase | CMP-3-deoxy-D-manno-octulosonate + KDO-lipid IV(A) → CMP + H+ + KDO(2)-lipid IV(A) | cytosol | 2.4.99.13 | waaA [NP_253675_1] | -
Endotoxin Synthesis (lauroyl transferase) | Dodecanoyl-ACP (n-C12:0ACP) + KDO(2)-lipid IV(A) → Acyl carrier protein + KDO(2)-lipid IV(A) with laurate | cytosol | 2.3.1.241 | PA0011 [NP_248701_1] or PA3242 [NP_251932_1] | -
UDP-N-acetylglucosamine acyltransferase | (R)-3-Hydroxytetradecanoyl-[acyl-carrier protein] + UDP-N-acetyl-D-glucosamine ⇌ Acyl carrier protein + UDP-3-O-(3-hydroxytetradecanoyl)-N-acetylglucosamine | cytosol | 2.3.1.129 | lpxA [NP_252334_1] or (acpP [NP_251656_1] and lpxA [NP_252334_1]) | -
UDP-3-O-acetylglucosamine deacetylase | H2O + UDP-3-O-(3-hydroxytetradecanoyl)-N-acetylglucosamine → Acetate + UDP-3-O-(3-hydroxytetradecanoyl)-D-glucosamine | cytosol | 3.5.1.108 | lpxC [NP_253096_1] | -
UDP-3-O-(3-hydroxymyristoyl)glucosamine acyltransferase | (R)-3-Hydroxytetradecanoyl-[acyl-carrier protein] + UDP-3-O-(3-hydroxytetradecanoyl)-D-glucosamine → Acyl carrier protein + H+ + UDP-2,3-bis(3-hydroxytetradecanoyl)glucosamine | cytosol | 2.3.1.191 | lpxD [NP_252336_1] | -
Lipid A disaccaride synthase | 2,3-Bis(3-hydroxytetradecanoyl)-beta-D-glucosaminyl 1-phosphate + UDP-2,3-bis(3-hydroxytetradecanoyl)glucosamine → H+ + Lipid A Disaccharide + UDP | cytosol | 2.4.1.182 | lpxB [NP_252333_1] | -
Tetraacyldisaccharide 4'kinase | ATP + Lipid A Disaccharide → ADP + H+ + 2,3,2'3'-Tetrakis(beta-hydroxymyristoyl)-D-glucosaminyl-1,6-beta-D-glucosamine 1,4'-bisphosphate | cytosol | 2.7.1.130 | lpxK [NP_251671_1] | -
UDP-sugar hydrolase | H2O + UDP-2,3-bis(3-hydroxytetradecanoyl)glucosamine → 2 H+ + 2,3-Bis(3-hydroxytetradecanoyl)-beta-D-glucosaminyl 1-phosphate + UMP | cytosol | 3.6.1.54 | PA1792 [NP_250483_1] or PA3219 [NP_251909_1] | -
Endotoxin Synthesis (myristoyl transferase) | KDO(2)-lipid IV(A) with laurate + Myristoyl-ACP (n-C14:0ACP) → Acyl carrier protein + KDO(2)-lipid (A) | cytosol | 2.3.1.243 | PA0011 [NP_248701_1] | -
Heptosyltransferase I (LPS core synthesis) | ADP-L-glycero-D-manno-heptose + KDO(2)-lipid (A) → ADP + H+ + Heptosyl-kdo2-lipidA | cytosol | 2.4 | waaC [NP_253698_1] | -
Heptosyltransferase II (LPS core synthesis) | ADP-L-glycero-D-manno-heptose + Heptosyl-kdo2-lipidA → ADP + H+ + Heptosyl-heptosyl-kdo2-lipidA | cytosol | 2 | waaF [NP_253699_1] | -
LPS heptose kinase I (LPS core synthesis) | ATP + Heptosyl-heptosyl-kdo2-lipidA → ADP + H+ + Phospho-heptosyl-heptosyl-kdo2-lipidA | cytosol | - | waaP [NP_253696_1] | -
Heptosyltransferase III (LPS core synthesis) | ADP-L-glycero-D-manno-heptose + Phospho-heptosyl-heptosyl-kdo2-lipidA → ADP + H+ + Heptosyl-phospho-heptosyl-heptosyl-kdo2-lipidA | cytosol | - | - | -
LPS heptose kinase II (LPS core synthesis) | ATP + Heptosyl-phospho-heptosyl-heptosyl-kdo2-lipidA → ADP + H+ + Phospho-heptosyl-phospho-heptosyl-heptosyl-kdo2-lipidA | cytosol | - | - | -
3-deoxy-D-manno-octulosonic acid transferase III (LPS core biosynthesis) | CMP-3-deoxy-D-manno-octulosonate + Phospho-heptosyl-phospho-heptosyl-heptosyl-kdo2-lipidA → CMP + H+ + Kdo-phospho-heptosyl-phospho-heptosyl-heptosyl-kdo2-lipidA | cytosol | - | - | -
Rhamnosyltransferase I (LPS core biosynthesis) | DTDP-L-rhamnose + Kdo-phospho-heptosyl-phospho-heptosyl-heptosyl-kdo2-lipidA → DTDP + H+ + Inner core oligosaccharide lipid A (E coli) | cytosol | - | - | -
Glucosyltransferase I (LPS core synthesis) | Inner core oligosaccharide lipid A (E coli) + UDPglucose → Glucosyl-inner core oligosaccharide lipid A + H+ + UDP | cytosol | - | waaG [NP_253697_1] | -
Galactosyltransferase I (LPS core synthesis) | Glucosyl-inner core oligosaccharide lipid A + UDPglucose → Galactosyl-glucosyl-inner core oligosaccharide lipid A + H+ + UDP | cytosol | - | - | -
Glucosyltransferase II (LPS core synthesis) | Galactosyl-glucosyl-inner core oligosaccharide lipid A + UDPglucose → Glucosyl-galactosyl-glucosyl-inner core oligosaccharide lipid A + H+ + UDP | cytosol | - | - | -
Glucosyltransferase III (LPS core synthesis) | Glucosyl-galactosyl-glucosyl-inner core oligosaccharide lipid A + UDPglucose → Glucosyl-glucosyl-galactosyl-glucosyl-inner core oligosaccharide lipid A + H+ + UDP | cytosol | - | - | -
Heptosyltransferase IV (LPS core synthesis) | ADP-L-glycero-D-manno-heptose + Glucosyl-glucosyl-galactosyl-glucosyl-inner core oligosaccharide lipid A → ADP + Core oligosaccharide lipid A + H+ | cytosol | 2.4.1.56 | - | -
Core oligosaccharide lipid A transport via ABC system (periplasm) | ATP [cytosol] + Core oligosaccharide lipid A [cytosol] + H2O [cytosol] → ADP [cytosol] + H+ [cytosol] + Phosphate [cytosol] + Core oligosaccharide lipid A [periplasm] | several | - | PA1113 [NP_249804_1] or PA3228 [NP_251918_1] | -
4-amino-4-deoxy-L-arabinotransferase (LPS lipid A modification, periplasmic face of membrane)) | Core oligosaccharide lipid A + Undecaprenyl phosphate-4-amino-4-deoxy-L-arabinose → 4-Amino-4-deoxy-L-arabinose modified core oligosaccharide lipid A + Undecaprenyl phosphate | periplasm | - | arnT [NP_252246_1] | -
Arabinose modified core oligosaccharide lipid A transport via vector (periplasm to extracellular) | 4-Amino-4-deoxy-L-arabinose modified core oligosaccharide lipid A [periplasm] → 4-Amino-4-deoxy-L-arabinose modified core oligosaccharide lipid A [extracellular space] | several | - | - | -
Undecaprenyl phosphate transport (cytoplasm to periplasm) | Undecaprenyl phosphate [periplasm] → Undecaprenyl phosphate [cytosol] | several | - | - | -
Undecaprenyl phosphate-L-Ara4FN transferase | Undecaprenyl phosphate + Uridine 5''-diphospho-{beta}-4-deoxy-4-formamido-L-arabinose → Undecaprenyl phosphate-4-amino-4-formyl-L-arabinose + UDP | cytosol | - | arnC [NP_252243_1] or PA4819 [NP_253506_1] | -
Undecaprenyl phosphate-L-Ara4FN formylase | H2O + Undecaprenyl phosphate-4-amino-4-formyl-L-arabinose → Formate + Undecaprenyl phosphate-4-amino-4-deoxy-L-arabinose | cytosol | - | arnD [NP_252245_1] | -
Transport (cytoplasm to periplasm) | Undecaprenyl phosphate-4-amino-4-deoxy-L-arabinose [cytosol] → Undecaprenyl phosphate-4-amino-4-deoxy-L-arabinose [periplasm] | several | - | - | -
Lipid A transport via ABC system (periplasm) | ATP [cytosol] + H2O [cytosol] + KDO(2)-lipid (A) [cytosol] → ADP [cytosol] + H+ [cytosol] + Phosphate [cytosol] + KDO(2)-lipid (A) [periplasm] | several | - | PA1113 [NP_249804_1] or PA3228 [NP_251918_1] | -
Phosphoethanolamine transferase (c-C16:1) | KDO(2)-lipid (A) + Phosphatidylethanolamine (dihexadec-9enoyl, n-C16:1) → 1,2-Diacyl-sn-glycerol (dihexadec-9-enoyl, n-C16:1) + Phosphoethanolamine KDO(2)-lipid (A) | periplasm | - | PA1972 [NP_250662_1] or PA3310 [NP_252000_1] | -
Phosphoethanolamine lipid A transport via ABC system (periplasm to extracellular) | ATP [cytosol] + H2O [cytosol] + Phosphoethanolamine KDO(2)-lipid (A) [periplasm] → ADP [cytosol] + H+ [cytosol] + Phosphate [cytosol] + Phosphoethanolamine KDO(2)-lipid (A) [extracellular space] | several | - | - | -
Phosphoethanolamine lipid A transport via vector (periplasm to extracellular) | Phosphoethanolamine KDO(2)-lipid (A) [periplasm] → Phosphoethanolamine KDO(2)-lipid (A) [extracellular space] | several | - | - | -
Phosphoethanolamine transferase (c-C16:1) | KDO(2)-lipid (A) + Phosphatidylethanolamine (dioctadec-11-enoyl, n-C18:1) → 1,2-Diacyl-sn-glycerol (dioctadec-11-enoyl, n-C18:1) + Phosphoethanolamine KDO(2)-lipid (A) | periplasm | - | PA1972 [NP_250662_1] or PA3310 [NP_252000_1] | -
Endotoxin Synthesis (palmitoleoyl ACP) | Cis-hexadec-9-enoyl-[acyl-carrier protein] (n-C16:1) + KDO(2)-lipid IV(A) → Acyl carrier protein + KDO(2)-lipid IV(A) with palmitoleoyl | cytosol | - | PA3242 [NP_251932_1] | -
Endotoxin Synthesis (myristoyl transferase) | KDO(2)-lipid IV(A) with palmitoleoyl + Myristoyl-ACP (n-C14:0ACP) → Acyl carrier protein + Cold adapted KDO(2)-lipid (A) | cytosol | - | PA0011 [NP_248701_1] | -
Lipid (cold) A transport via ABC system (periplasm) | ATP [cytosol] + H2O [cytosol] + Cold adapted KDO(2)-lipid (A) [cytosol] → ADP [cytosol] + H+ [cytosol] + Phosphate [cytosol] + Cold adapted KDO(2)-lipid (A) [periplasm] | several | - | PA3228 [NP_251918_1] | -
Cold lipid A transport via vector (periplasm to extracellular) | Cold adapted KDO(2)-lipid (A) [periplasm] → Cold adapted KDO(2)-lipid (A) [extracellular space] | several | - | - | -
Sedoheptulose 7-phosphate isomerase | Sedoheptulose 7-phosphate → D-Glycero-D-manno-heptose 7-phosphate | cytosol | 5.3.1.28 | PA4425 [NP_253115_1] or PA5438 [NP_254125_1] | -
D-glycero-D-manno-heptose 7-phosphate kinase | ATP + D-Glycero-D-manno-heptose 7-phosphate → ADP + D-Glycero-D-manno-heptose 1,7-bisphosphate + H+ | cytosol | - | PA4467 [NP_253157_1] or rfaE [NP_253683_1] | -
D-glycero-D-manno-heptose 1,7-bisphosphate phosphatase | D-Glycero-D-manno-heptose 1,7-bisphosphate + H2O → D-Glycero-D-manno-heptose 1-phosphate + Phosphate | cytosol | - | - | -
D-glycero-D-manno-hepose 1-phosphate adenyltransferase | ATP + D-Glycero-D-manno-heptose 1-phosphate + H+ → ADP-D-glycero-D-manno-heptose + Diphosphate | cytosol | 2.7.7.70 | PA4467 [NP_253157_1] or rfaE [NP_253683_1] | -
ADP-D-glycero-D-manno-heptose epimerase | ADP-D-glycero-D-manno-heptose → ADP-L-glycero-D-manno-heptose | cytosol | 5.1.3.20 | rfaD [NP_252027_1] | -
UDP-glucuronate C-4'' decarboxylase | NAD+ + UDP-D-glucuronate → CO2 + NADH + UDP-4-keto-pyranose | cytosol | 1.1.1.305 | arnA [NP_252244_1] | -
UDP-4''-ketopentose:UDP-4-amino-4-deoxy-L-arabinose aminotransferase | L-Glutamate + UDP-4-keto-pyranose ⇌ 2-Oxoglutarate + Uridine 5''-diphospho-{beta}-4-deoxy-4-amino-L-arabinose | cytosol | 2.6.1.87 | arnB [NP_252242_1] | -
UDP-L-Ara4N formyltransferase | 10-Formyltetrahydrofolate + Uridine 5''-diphospho-{beta}-4-deoxy-4-amino-L-arabinose → H+ + 5,6,7,8-Tetrahydrofolate + Uridine 5''-diphospho-{beta}-4-deoxy-4-formamido-L-arabinose | cytosol | 2.1.2.13 | arnA [NP_252244_1] | -